bio3 (KristineYoo/Simulating-B.Natto): Murein Recycling
Organism: an organism or community that the file does not name
3 reactions.
The model file names no subsystems; reactions are grouped by the subsystem or pathway that their identifiers have in BiGG, VMH, KEGG or MetaCyc, so a group may be only a fragment of its pathway.

- L-alanine-D-glutamate-meso-2,6-diaminoheptanedioate-D-alanine [periplasm] + ATP [cytosol] + H2O [cytosol] -> L-alanine-D-glutamate-meso-2,6-diaminoheptanedioate-D-alanine [cytosol] + ADP [cytosol] + H+ [cytosol] + Phosphate [cytosol]. Tetrapeptide (LalaDgluMdapDala) transport via ABC system (periplasm), no gene assigned.
- L-alanine-D-glutamate-meso-2,6-diaminoheptanedioate-D-alanine + ATP + UDP-N-acetylmuramate -> ADP + H+ + Phosphate + UDP-N-acetylmuramoyl-L-alanyl-D-gamma-glutamyl-meso-2,6-diaminopimelate-D-alanine in the cytosol. UDP-N-acetylmuramate:L-alanyl-gamma-D-glutamyl-meso-diaminopimelate-D-alanine ligase, no gene assigned.
- H2O + UDP-N-acetylmuramoyl-L-alanyl-D-gamma-glutamyl-meso-2,6-diaminopimelate-D-alanine -> D-Alanine + UDP-N-acetylmuramoyl-L-alanyl-D-gamma-glutamyl-meso-2,6-diaminopimelate in the cytosol. UDP-N-acetylmuramoyl-L-alanyl-D-gamma-glutamyl-meso-2,6-diaminopimelate-D-alanine L,D-carboxypeptidase, no gene assigned.